YK0002 (franciscozorrilla/melanie_screen_GEMs): Pentose phosphate pathway
Organism: an organism or community that the file does not name
9 reactions and 10 genes.
The model file names no subsystems; reactions are grouped by the subsystem or pathway that their identifiers have in BiGG, VMH, KEGG or MetaCyc, so a group may be only a fragment of its pathway.

- D-Glucose 6-phosphate + Nicotinamide adenine dinucleotide phosphate ⇌ 6-phospho-D-glucono-1,5-lactone + H+ + Nicotinamide adenine dinucleotide phosphate - reduced in the cytosol. Glucose 6-phosphate dehydrogenase (EC 1.1.1.49), encoded by NZ_CP030105_1_1854.
- 6-phospho-D-glucono-1,5-lactone + H2O → 6-Phospho-D-gluconate + H+ in the cytosol. 6-phosphogluconolactonase (EC 3.1.1.31), encoded by NZ_CP030105_1_1543.
- 6-Phospho-D-gluconate + Nicotinamide adenine dinucleotide phosphate → CO2 + Nicotinamide adenine dinucleotide phosphate - reduced + D-Ribulose 5-phosphate in the cytosol. Phosphogluconate dehydrogenase (EC 1.1.1.44), encoded by NZ_CP030105_1_665 or NZ_CP030105_1_923.
- D-Ribulose 5-phosphate ⇌ D-Xylulose 5-phosphate in the cytosol. Ribulose 5-phosphate 3-epimerase (EC 5.1.3.1), encoded by NZ_CP030105_1_994.
- Alpha-D-Ribose 5-phosphate + D-Xylulose 5-phosphate ⇌ Glyceraldehyde 3-phosphate + Sedoheptulose 7-phosphate in the cytosol. Transketolase (EC 2.2.1.1), encoded by NZ_CP030105_1_2538.
- Glyceraldehyde 3-phosphate + Sedoheptulose 7-phosphate ⇌ D-Erythrose 4-phosphate + D-Fructose 6-phosphate in the cytosol. Transaldolase (EC 2.2.1.2), encoded by NZ_CP030105_1_1795 or NZ_CP030105_1_2539.
- D-Erythrose 4-phosphate + D-Xylulose 5-phosphate ⇌ D-Fructose 6-phosphate + Glyceraldehyde 3-phosphate in the cytosol. Transketolase (EC 2.2.1.1), encoded by NZ_CP030105_1_2538.
- Alpha-D-Ribose 5-phosphate ⇌ D-Ribulose 5-phosphate in the cytosol. Ribose-5-phosphate isomerase (EC 5.3.1.6), encoded by NZ_CP030105_1_2977.
- D-Glucose 6-phosphate ⇌ Beta D glucose 6 phosphate in the cytosol. Glucose 6 phosphate isomerase (EC 5.3.1.9), encoded by NZ_CP030105_1_1719.